AGORA2 Escherichia coli KTE230: Transport, periplasmatic (part 6 of 6)
Organism: Escherichia coli KTE230
1140 reactions.

961. selenate diffusion extracellular to periplasm (SELtex)
   selenate [extracellular space] ⇌ selenate [periplasm]

962. D-serine diffusion extracellular to periplasm (SER_Dtex)
   D-serine [extracellular space] ⇌ D-serine [periplasm]

963. d_Serine transport via proton symport, periplasmatic (DSERt2rpp)
   H+ [periplasm] + D-serine [periplasm] ⇌ H+ [cytosol] + D-serine [cytosol]

964. L-serine diffusion extracellular to periplasm (SER_Ltex)
   L-serine [extracellular space] ⇌ L-serine [periplasm]

965. Major Facilitator (Mfs) Tcdb:2.A.18.8.1, periplasmatic (r2471pp)
   H+ [periplasm] + L-serine [periplasm] → H+ [cytosol] + L-serine [cytosol]

966. Major Facilitator (Mfs) Tcdb:2.A.1.44.1, periplasmatic (r2526pp)
   L-serine [periplasm] ⇌ L-serine [cytosol]

967. Nw 1689 Acyl Glucuronide diffusion extracellular to periplasm (SFND_1689_GLCtex)
   Nw 1689 Acyl Glucuronide [extracellular space] ⇌ Nw 1689 Acyl Glucuronide [periplasm]

968. Glucuronate transport in via proton symport Nw 1689 Acyl Glucuronide, periplasmatic (SFND_1689_GLCt2pp)
   H+ [periplasm] + Nw 1689 Acyl Glucuronide [periplasm] → H+ [cytosol] + Nw 1689 Acyl Glucuronide [cytosol]

969. beta-glucuronidase reaction product export Nw 1689 (N-Dealkylated Safinamide), periplasmatic (SFND_1689tepp)
   Nw 1689 (N-Dealkylated Safinamide) [cytosol] → Nw 1689 (N-Dealkylated Safinamide) [periplasm]

970. Nw 1689 (N-Dealkylated Safinamide) diffusion extracellular to periplasm (SFND_1689tex)
   Nw 1689 (N-Dealkylated Safinamide) [extracellular space] ⇌ Nw 1689 (N-Dealkylated Safinamide) [periplasm]

971. Sulfathiazole Glucuronide diffusion extracellular to periplasm (SFTZ_GLCtex)
   Sulfathiazole Glucuronide [extracellular space] ⇌ Sulfathiazole Glucuronide [periplasm]

972. Glucuronate transport in via proton symport Sulfathiazole Glucuronide, periplasmatic (SFTZ_GLCt2pp)
   H+ [periplasm] + Sulfathiazole Glucuronide [periplasm] → H+ [cytosol] + Sulfathiazole Glucuronide [cytosol]

973. beta-glucuronidase reaction product export Sulfathiazole, periplasmatic (SFTZtepp)
   Sulfathiazole [cytosol] → Sulfathiazole [periplasm]

974. Sulfathiazole diffusion extracellular to periplasm (SFTZtex)
   Sulfathiazole [extracellular space] ⇌ Sulfathiazole [periplasm]

975. Siroheme diffusion extracellular to periplasm (SHEMEtex)
   Siroheme [extracellular space] ⇌ Siroheme [periplasm]

976. Siroheme transport via ABC system, periplasmatic (SHEMEabcpp)
   ATP [cytosol] + H2O [cytosol] + Siroheme [periplasm] → ADP [cytosol] + H+ [cytosol] + phosphate [cytosol] + Siroheme [cytosol]

977. simvastatin-acyl-glucuronide diffusion extracellular to periplasm (SIMVGLUCtex)
   simvastatin-acyl-glucuronide [extracellular space] ⇌ simvastatin-acyl-glucuronide [periplasm]

978. Glucuronate transport in via proton symport simvastatin-acyl-glucuronide, periplasmatic (SIMVGLUCt2pp)
   H+ [periplasm] + simvastatin-acyl-glucuronide [periplasm] → H+ [cytosol] + simvastatin-acyl-glucuronide [cytosol]

979. 2-Sulfamoylacetylphenol Glucuronide diffusion extracellular to periplasm (SMAP_GLCtex)
   2-Sulfamoylacetylphenol Glucuronide [extracellular space] ⇌ 2-Sulfamoylacetylphenol Glucuronide [periplasm]

980. Glucuronate transport in via proton symport 2-Sulfamoylacetylphenol Glucuronide, periplasmatic (SMAP_GLCt2pp)
   H+ [periplasm] + 2-Sulfamoylacetylphenol Glucuronide [periplasm] → H+ [cytosol] + 2-Sulfamoylacetylphenol Glucuronide [cytosol]

981. beta-glucuronidase reaction product export 2-Sulfamoylacetylphenol, periplasmatic (SMAPtepp)
   2-Sulfamoylacetylphenol [cytosol] → 2-Sulfamoylacetylphenol [periplasm]

982. 2-Sulfamoylacetylphenol diffusion extracellular to periplasm (SMAPtex)
   2-Sulfamoylacetylphenol [extracellular space] ⇌ 2-Sulfamoylacetylphenol [periplasm]

983. beta-glucuronidase reaction product export simvastatin dihydroxy acid form, periplasmatic (SMVACIDtepp)
   simvastatin dihydroxy acid form [cytosol] → simvastatin dihydroxy acid form [periplasm]

984. simvastatin dihydroxy acid form diffusion extracellular to periplasm (SMVACIDtex)
   simvastatin dihydroxy acid form [extracellular space] ⇌ simvastatin dihydroxy acid form [periplasm]

985. SN38 glucuronide diffusion extracellular to periplasm (SN38Gtex)
   SN38 glucuronide [extracellular space] ⇌ SN38 glucuronide [periplasm]

986. Glucuronate transport in via proton symport SN38 glucuronide, periplasmatic (SN38Gt2pp)
   H+ [periplasm] + SN38 glucuronide [periplasm] → H+ [cytosol] + SN38 glucuronide [cytosol]

987. beta-glucuronidase reaction product export SN-38 (active metabolite of irinotecan), periplasmatic (SN38tepp)
   SN-38 [cytosol] → SN-38 [periplasm]

988. SN-38 diffusion extracellular to periplasm (SN38tex)
   SN-38 [extracellular space] ⇌ SN-38 [periplasm]

989. sulfate diffusion extracellular to periplasm (SO4tex)
   sulfate [extracellular space] ⇌ sulfate [periplasm]

990. sulfate transport in via proton symport, periplasmatic (SO4t2pp)
   H+ [periplasm] + sulfate [periplasm] ⇌ H+ [cytosol] + sulfate [cytosol]

991. sulfate transport via ABC system, periplasmatic (SULabcpp), EC 3.6.3.25
   ATP [cytosol] + H2O [cytosol] + sulfate [periplasm] → ADP [cytosol] + H+ [cytosol] + phosphate [cytosol] + sulfate [cytosol]

992. Spermidine diffusion extracellular to periplasm (SPMDtex)
   Spermidine [extracellular space] ⇌ Spermidine [periplasm]

993. spermidine transport via ABC system, periplasmatic (SPMDabcpp), EC 3.6.3.31
   ATP [cytosol] + H2O [cytosol] + Spermidine [periplasm] → ADP [cytosol] + H+ [cytosol] + phosphate [cytosol] + Spermidine [cytosol]

994. Sulfinpyrazone Glucuronide diffusion extracellular to periplasm (SPZ_GLCtex)
   Sulfinpyrazone Glucuronide [extracellular space] ⇌ Sulfinpyrazone Glucuronide [periplasm]

995. Glucuronate transport in via proton symport Sulfinpyrazone Glucuronide, periplasmatic (SPZ_GLCt2pp)
   H+ [periplasm] + Sulfinpyrazone Glucuronide [periplasm] → H+ [cytosol] + Sulfinpyrazone Glucuronide [cytosol]

996. Sulfinpyrazone Sulfone Glucuronide diffusion extracellular to periplasm (SPZ_SFN_GLCtex)
   Sulfinpyrazone Sulfone Glucuronide [extracellular space] ⇌ Sulfinpyrazone Sulfone Glucuronide [periplasm]

997. Glucuronate transport in via proton symport Sulfinpyrazone Sulfone Glucuronide, periplasmatic (SPZ_SFN_GLCt2pp)
   H+ [periplasm] + Sulfinpyrazone Sulfone Glucuronide [periplasm] → H+ [cytosol] + Sulfinpyrazone Sulfone Glucuronide [cytosol]

998. beta-glucuronidase reaction product export Sulfinpyrazone Sulfone, periplasmatic (SPZ_SFNtepp)
   Sulfinpyrazone Sulfone [cytosol] → Sulfinpyrazone Sulfone [periplasm]

999. Sulfinpyrazone Sulfone diffusion extracellular to periplasm (SPZ_SFNtex)
   Sulfinpyrazone Sulfone [extracellular space] ⇌ Sulfinpyrazone Sulfone [periplasm]

1000. beta-glucuronidase reaction product export Sulfinpyrazone, periplasmatic (SPZtepp)
   Sulfinpyrazone [cytosol] → Sulfinpyrazone [periplasm]

1001. Sulfinpyrazone diffusion extracellular to periplasm (SPZtex)
   Sulfinpyrazone [extracellular space] ⇌ Sulfinpyrazone [periplasm]

1002. Sitagliptin M3 (Ether Glucuronide Conjugate Of A Hydroxylated Derivative) diffusion extracellular to periplasm (STG_M3tex)
   Sitagliptin M3 (Ether Glucuronide Conjugate Of A Hydroxylated Derivative) [extracellular space] ⇌ Sitagliptin M3 (Ether Glucuronide Conjugate Of A Hydroxylated Derivative) [periplasm]

1003. Glucuronate transport in via proton symport Sitagliptin M3 (Ether Glucuronide Conjugate Of A Hydroxylated Derivative), periplasm... <Preview truncated at 128 characters> (STG_M3t2pp)
   H+ [periplasm] + Sitagliptin M3 (Ether Glucuronide Conjugate Of A Hydroxylated Derivative) [periplasm] → H+ [cytosol] + Sitagliptin M3 (Ether Glucuronide Conjugate Of A Hydroxylated Derivative) [cytosol]

1004. Sitagliptin M4 (N-Carbomyl Glucuronide Conjugate) diffusion extracellular to periplasm (STG_M4tex)
   Sitagliptin M4 (N-Carbomyl Glucuronide Conjugate) [extracellular space] ⇌ Sitagliptin M4 (N-Carbomyl Glucuronide Conjugate) [periplasm]

1005. Glucuronate transport in via proton symport Sitagliptin M4 (N-Carbomyl Glucuronide Conjugate), periplasmatic (STG_M4t2pp)
   H+ [periplasm] + Sitagliptin M4 (N-Carbomyl Glucuronide Conjugate) [periplasm] → H+ [cytosol] + Sitagliptin M4 (N-Carbomyl Glucuronide Conjugate) [cytosol]

1006. beta-glucuronidase reaction product export Sitagliptin, periplasmatic (STGtepp)
   Sitagliptin [cytosol] → Sitagliptin [periplasm]

1007. Sitagliptin diffusion extracellular to periplasm (STGtex)
   Sitagliptin [extracellular space] ⇌ Sitagliptin [periplasm]

1008. Stachyose diffusion extracellular to periplasm (STYStex)
   Stachyose [extracellular space] ⇌ Stachyose [periplasm]

1009. stachyose transport via ABC system (import), periplasmatic (STYSabcpp)
   ATP [cytosol] + H2O [cytosol] + Stachyose [periplasm] → ADP [cytosol] + H+ [cytosol] + phosphate [cytosol] + Stachyose [cytosol]

1010. Sucrose diffusion extracellular to periplasm (SUCRtex)
   Sucrose [extracellular space] ⇌ Sucrose [periplasm]

1011. sucrose transport via PEP:Pyr PTS, periplasmatic (SUCptspp)
   Phosphoenolpyruvate [cytosol] + Sucrose [periplasm] → Pyruvate [cytosol] + Sucrose 6-phosphate [cytosol]

1012. sulfoacetate diffusion extracellular to periplasm (SULFACtex)
   sulfoacetate [extracellular space] ⇌ sulfoacetate [periplasm]

1013. sulfoacetate transport via ABC system, periplasmatic (SULFACabcpp)
   ATP [cytosol] + H2O [cytosol] + sulfoacetate [periplasm] → ADP [cytosol] + H+ [cytosol] + phosphate [cytosol] + sulfoacetate [cytosol]

1014. S-4-Hydroxywarfarin Glucuronate diffusion extracellular to periplasm (S_4OH_WARF_GLCtex)
   S-4-Hydroxywarfarin Glucuronate [extracellular space] ⇌ S-4-Hydroxywarfarin Glucuronate [periplasm]

1015. Glucuronate transport in via proton symport S-4-Hydroxywarfarin Glucuronate, periplasmatic (S_4OH_WARF_GLCt2pp)
   S-4-Hydroxywarfarin Glucuronate [periplasm] + H+ [periplasm] → S-4-Hydroxywarfarin Glucuronate [cytosol] + H+ [cytosol]

1016. beta-glucuronidase reaction product export S-4-Hydroxywarfarin, periplasmatic (S_4OH_WARFtepp)
   S-4-Hydroxywarfarin [cytosol] → S-4-Hydroxywarfarin [periplasm]

1017. S-4-Hydroxywarfarin diffusion extracellular to periplasm (S_4OH_WARFtex)
   S-4-Hydroxywarfarin [extracellular space] ⇌ S-4-Hydroxywarfarin [periplasm]

1018. S-6-Hydroxywarfarin Glucuronate diffusion extracellular to periplasm (S_6OH_WARF_GLCtex)
   S-6-Hydroxywarfarin Glucuronate [extracellular space] ⇌ S-6-Hydroxywarfarin Glucuronate [periplasm]

1019. Glucuronate transport in via proton symport S-6-Hydroxywarfarin Glucuronate, periplasmatic (S_6OH_WARF_GLCt2pp)
   S-6-Hydroxywarfarin Glucuronate [periplasm] + H+ [periplasm] → S-6-Hydroxywarfarin Glucuronate [cytosol] + H+ [cytosol]

1020. beta-glucuronidase reaction product export S-6-Hydroxywarfarin, periplasmatic (S_6OH_WARFtepp)
   S-6-Hydroxywarfarin [cytosol] → S-6-Hydroxywarfarin [periplasm]

1021. S-6-Hydroxywarfarin diffusion extracellular to periplasm (S_6OH_WARFtex)
   S-6-Hydroxywarfarin [extracellular space] ⇌ S-6-Hydroxywarfarin [periplasm]

1022. D-Tagaturonate diffusion extracellular to periplasm (TAGURtex)
   D-Tagaturonate [extracellular space] ⇌ D-Tagaturonate [periplasm]

1023. D-Tagaturonate transport via ABC system, periplasmatic (TAGURabcpp)
   ATP [cytosol] + H2O [cytosol] + D-Tagaturonate [periplasm] → ADP [cytosol] + H+ [cytosol] + phosphate [cytosol] + D-Tagaturonate [cytosol]

1024. N-(2-Methyl-3-Chlorophenyl)-Anthranilic Acid diffusion extracellular to periplasm (TATtex)
   N-(2-Methyl-3-Chlorophenyl)-Anthranilic Acid [extracellular space] ⇌ N-(2-Methyl-3-Chlorophenyl)-Anthranilic Acid [periplasm]

1025. Glucuronate transport in via proton symport N-(2-Methyl-3-Chlorophenyl)-Anthranilic Acid, periplasmatic (TATt2pp)
   H+ [periplasm] + N-(2-Methyl-3-Chlorophenyl)-Anthranilic Acid [periplasm] → H+ [cytosol] + N-(2-Methyl-3-Chlorophenyl)-Anthranilic Acid [cytosol]

1026. Taurine diffusion extracellular to periplasm (TAURtex)
   Taurine [extracellular space] ⇌ Taurine [periplasm]

1027. taurine transport via ABC system, periplasmatic (TAURabcpp), EC 3.6.3.36
   ATP [cytosol] + H2O [cytosol] + Taurine [periplasm] → ADP [cytosol] + H+ [cytosol] + phosphate [cytosol] + Taurine [cytosol]

1028. Taurocholate diffusion extracellular to periplasm (TCHOLAtex)
   taurocholate [extracellular space] ⇌ taurocholate [periplasm]

1029. taurochenodeoxycholate diffusion extracellular to periplasm (TDCHOLAtex)
   taurochenodeoxycholate [extracellular space] ⇌ taurochenodeoxycholate [periplasm]

1030. Taurodeoxycholic acid diffusion extracellular to periplasm (TDECHOLAtex)
   Taurodeoxycholic acid [extracellular space] ⇌ Taurodeoxycholic acid [periplasm]

1031. Troglitazone Glucuronide diffusion extracellular to periplasm (TGZ_GLCtex)
   Troglitazone Glucuronide [extracellular space] ⇌ Troglitazone Glucuronide [periplasm]

1032. Glucuronate transport in via proton symport Troglitazone Glucuronide, periplasmatic (TGZ_GLCt2pp)
   H+ [periplasm] + Troglitazone Glucuronide [periplasm] → H+ [cytosol] + Troglitazone Glucuronide [cytosol]

1033. beta-glucuronidase reaction product export Troglitazone, periplasmatic (TGZtepp)
   Troglitazone [cytosol] → Troglitazone [periplasm]

1034. Troglitazone diffusion extracellular to periplasm (TGZtex)
   Troglitazone [extracellular space] ⇌ Troglitazone [periplasm]

1035. Tetrahydrofolate secretion, periplasmatic (THFtepp)
   5,6,7,8-Tetrahydrofolate [cytosol] → 5,6,7,8-Tetrahydrofolate [periplasm]

1036. 5,6,7,8-Tetrahydrofolate diffusion extracellular to periplasm (THFtex)
   5,6,7,8-Tetrahydrofolate [extracellular space] ⇌ 5,6,7,8-Tetrahydrofolate [periplasm]

1037. Thiamin diffusion extracellular to periplasm (THMtex)
   Thiamin [extracellular space] ⇌ Thiamin [periplasm]

1038. thiamine transport via ABC system, periplasmatic (THMabcpp)
   ATP [cytosol] + H2O [cytosol] + Thiamin [periplasm] → ADP [cytosol] + H+ [cytosol] + phosphate [cytosol] + Thiamin [cytosol]

1039. Thiamine Transport in via Proton Antiport, periplasmatic (THMt3pp)
   H+ [cytosol] + Thiamin [periplasm] ⇌ H+ [periplasm] + Thiamin [cytosol]

1040. L-threonine diffusion extracellular to periplasm (THR_Ltex)
   L-threonine [extracellular space] ⇌ L-threonine [periplasm]

1041. L-threonine reversible transport via proton symport, periplasmatic (THRt2rpp)
   H+ [periplasm] + L-threonine [periplasm] ⇌ H+ [cytosol] + L-threonine [cytosol]

1042. beta-glucuronidase reaction product export thiomethyl-sulphoxide-conjugate-acetaminophen, periplasmatic (THSACMPtepp)
   thiomethyl-sulphoxide-conjugate-acetaminophen [cytosol] → thiomethyl-sulphoxide-conjugate-acetaminophen [periplasm]

1043. thiomethyl-sulphoxide-conjugate-acetaminophen diffusion extracellular to periplasm (THSACMPtex)
   thiomethyl-sulphoxide-conjugate-acetaminophen [extracellular space] ⇌ thiomethyl-sulphoxide-conjugate-acetaminophen [periplasm]

1044. Thymidine diffusion extracellular to periplasm (THYMDtex)
   Thymidine [extracellular space] ⇌ Thymidine [periplasm]

1045. Thymidine Transport in via Proton Symport Reversible, periplasmatic (THMDt2rpp)
   H+ [periplasm] + Thymidine [periplasm] ⇌ H+ [cytosol] + Thymidine [cytosol]

1046. beta-glucuronidase reaction product export Tolfenamic Acid 1A, periplasmatic (TLF_A_1Atepp)
   Tolfenamic Acid 1A [cytosol] → Tolfenamic Acid 1A [periplasm]

1047. Tolfenamic Acid 1A diffusion extracellular to periplasm (TLF_A_1Atex)
   Tolfenamic Acid 1A [extracellular space] ⇌ Tolfenamic Acid 1A [periplasm]

1048. beta-glucuronidase reaction product export Tolfenamic Acid 1B, periplasmatic (TLF_A_1Btepp)
   Tolfenamic Acid 1B [cytosol] → Tolfenamic Acid 1B [periplasm]

1049. Tolfenamic Acid 1B diffusion extracellular to periplasm (TLF_A_1Btex)
   Tolfenamic Acid 1B [extracellular space] ⇌ Tolfenamic Acid 1B [periplasm]

1050. beta-glucuronidase reaction product export Tolfenamic Acid 1X, periplasmatic (TLF_A_1Xtepp)
   Tolfenamic Acid 1X [cytosol] → Tolfenamic Acid 1X [periplasm]

1051. Tolfenamic Acid 1X diffusion extracellular to periplasm (TLF_A_1Xtex)
   Tolfenamic Acid 1X [extracellular space] ⇌ Tolfenamic Acid 1X [periplasm]

1052. beta-glucuronidase reaction product export Tolfenamic Acid 2A, periplasmatic (TLF_A_2Atepp)
   Tolfenamic Acid 2A [cytosol] → Tolfenamic Acid 2A [periplasm]

1053. Tolfenamic Acid 2A diffusion extracellular to periplasm (TLF_A_2Atex)
   Tolfenamic Acid 2A [extracellular space] ⇌ Tolfenamic Acid 2A [periplasm]

1054. beta-glucuronidase reaction product export Tolfenamic Acid 2, periplasmatic (TLF_A_2tepp)
   Tolfenamic Acid 2 [cytosol] → Tolfenamic Acid 2 [periplasm]

1055. Tolfenamic Acid 2 diffusion extracellular to periplasm (TLF_A_2tex)
   Tolfenamic Acid 2 [extracellular space] ⇌ Tolfenamic Acid 2 [periplasm]

1056. beta-glucuronidase reaction product export Tolfenamic Acid 3, periplasmatic (TLF_A_3tepp)
   Tolfenamic Acid 3 [cytosol] → Tolfenamic Acid 3 [periplasm]

1057. Tolfenamic Acid 3 diffusion extracellular to periplasm (TLF_A_3tex)
   Tolfenamic Acid 3 [extracellular space] ⇌ Tolfenamic Acid 3 [periplasm]

1058. beta-glucuronidase reaction product export Tolfenamic Acid 4, periplasmatic (TLF_A_4tepp)
   Tolfenamic Acid 4 [cytosol] → Tolfenamic Acid 4 [periplasm]

1059. Tolfenamic Acid 4 diffusion extracellular to periplasm (TLF_A_4tex)
   Tolfenamic Acid 4 [extracellular space] ⇌ Tolfenamic Acid 4 [periplasm]

1060. N-(2-Hydroxymethyl-3-Chlorophenyl)-Anthranilic Acid  diffusion extracellular to periplasm (TLF_A_M1tex)
   N-(2-Hydroxymethyl-3-Chlorophenyl)-Anthranilic Acid [extracellular space] ⇌ N-(2-Hydroxymethyl-3-Chlorophenyl)-Anthranilic Acid [periplasm]

1061. Glucuronate transport in via proton symport N-(2-Hydroxymethyl-3-Chlorophenyl)-Anthranilic Acid, periplasmatic (TLF_A_M1t2pp)
   H+ [periplasm] + N-(2-Hydroxymethyl-3-Chlorophenyl)-Anthranilic Acid [periplasm] → H+ [cytosol] + N-(2-Hydroxymethyl-3-Chlorophenyl)-Anthranilic Acid [cytosol]

1062. N-(2-Hydroxymethyl-3-Chloro-4-Hydroxyphenyl)-Anthranilic Acid  diffusion extracellular to periplasm (TLF_A_M2tex)
   N-(2-Hydroxymethyl-3-Chloro-4-Hydroxyphenyl)-Anthranilic Acid [extracellular space] ⇌ N-(2-Hydroxymethyl-3-Chloro-4-Hydroxyphenyl)-Anthranilic Acid [periplasm]

1063. Glucuronate transport in via proton symport N-(2-Hydroxymethyl-3-Chloro-4-Hydroxyphenyl)-Anthranilic Acid, periplasmatic (TLF_A_M2t2pp)
   H+ [periplasm] + N-(2-Hydroxymethyl-3-Chloro-4-Hydroxyphenyl)-Anthranilic Acid [periplasm] → H+ [cytosol] + N-(2-Hydroxymethyl-3-Chloro-4-Hydroxyphenyl)-Anthranilic Acid [cytosol]

1064. N-(2-Formyl-3-Chlorophenyl) Anthranilic Acid  diffusion extracellular to periplasm (TLF_A_M3tex)
   N-(2-Formyl-3-Chlorophenyl) Anthranilic Acid [extracellular space] ⇌ N-(2-Formyl-3-Chlorophenyl) Anthranilic Acid [periplasm]

1065. Glucuronate transport in via proton symport N-(2-Formyl-3-Chlorophenyl) Anthranilic Acid, periplasmatic (TLF_A_M3t2pp)
   H+ [periplasm] + N-(2-Formyl-3-Chlorophenyl) Anthranilic Acid [periplasm] → H+ [cytosol] + N-(2-Formyl-3-Chlorophenyl) Anthranilic Acid [cytosol]

1066. Tolfenamic Acid M4A diffusion extracellular to periplasm (TLF_A_M4Atex)
   Tolfenamic Acid M4A [extracellular space] ⇌ Tolfenamic Acid M4A [periplasm]

1067. Glucuronate transport in via proton symport Tolfenamic Acid M4A, periplasmatic (TLF_A_M4At2pp)
   H+ [periplasm] + Tolfenamic Acid M4A [periplasm] → H+ [cytosol] + Tolfenamic Acid M4A [cytosol]

1068. N-(2-Methyl-3- Chloro-4-Hydroxyphenyl)-Anthranilic Acid  diffusion extracellular to periplasm (TLF_A_M4tex)
   N-(2-Methyl-3- Chloro-4-Hydroxyphenyl)-Anthranilic Acid [extracellular space] ⇌ N-(2-Methyl-3- Chloro-4-Hydroxyphenyl)-Anthranilic Acid [periplasm]

1069. Glucuronate transport in via proton symport N-(2-Methyl-3- Chloro-4-Hydroxyphenyl)-Anthranilic Acid, periplasmatic (TLF_A_M4t2pp)
   H+ [periplasm] + N-(2-Methyl-3- Chloro-4-Hydroxyphenyl)-Anthranilic Acid [periplasm] → H+ [cytosol] + N-(2-Methyl-3- Chloro-4-Hydroxyphenyl)-Anthranilic Acid [cytosol]

1070. Tolfenamic Acid M5A diffusion extracellular to periplasm (TLF_A_M5Atex)
   Tolfenamic Acid M5A [extracellular space] ⇌ Tolfenamic Acid M5A [periplasm]

1071. Glucuronate transport in via proton symport Tolfenamic Acid M5A, periplasmatic (TLF_A_M5At2pp)
   H+ [periplasm] + Tolfenamic Acid M5A [periplasm] → H+ [cytosol] + Tolfenamic Acid M5A [cytosol]

1072. Tolfenamic Acid M5B diffusion extracellular to periplasm (TLF_A_M5Btex)
   Tolfenamic Acid M5B [extracellular space] ⇌ Tolfenamic Acid M5B [periplasm]

1073. Glucuronate transport in via proton symport Tolfenamic Acid M5B, periplasmatic (TLF_A_M5Bt2pp)
   H+ [periplasm] + Tolfenamic Acid M5B [periplasm] → H+ [cytosol] + Tolfenamic Acid M5B [cytosol]

1074. N-(2-Methyl-3-Chloro-5-Hydroxyphenyl)-Anthranilic Acid  diffusion extracellular to periplasm (TLF_A_M5tex)
   N-(2-Methyl-3-Chloro-5-Hydroxyphenyl)-Anthranilic Acid [extracellular space] ⇌ N-(2-Methyl-3-Chloro-5-Hydroxyphenyl)-Anthranilic Acid [periplasm]

1075. Glucuronate transport in via proton symport N-(2-Methyl-3-Chloro-5-Hydroxyphenyl)-Anthranilic Acid, periplasmatic (TLF_A_M5t2pp)
   H+ [periplasm] + N-(2-Methyl-3-Chloro-5-Hydroxyphenyl)-Anthranilic Acid [periplasm] → H+ [cytosol] + N-(2-Methyl-3-Chloro-5-Hydroxyphenyl)-Anthranilic Acid [cytosol]

1076. beta-glucuronidase reaction product export N-(2-Methyl-3-Chloro-5-Hydroxyphenyl)-Anthranilic Acid, periplasmatic (TLF_A_M5tepp)
   N-(2-Methyl-3-Chloro-5-Hydroxyphenyl)-Anthranilic Acid [cytosol] → N-(2-Methyl-3-Chloro-5-Hydroxyphenyl)-Anthranilic Acid [periplasm]

1077. N-(2-Carboxy-3-Chlorophenyl)-Anthranilic Acid  diffusion extracellular to periplasm (TLF_A_M6tex)
   N-(2-Carboxy-3-Chlorophenyl)-Anthranilic Acid [extracellular space] ⇌ N-(2-Carboxy-3-Chlorophenyl)-Anthranilic Acid [periplasm]

1078. Glucuronate transport in via proton symport N-(2-Carboxy-3-Chlorophenyl)-Anthranilic Acid, periplasmatic (TLF_A_M6t2pp)
   H+ [periplasm] + N-(2-Carboxy-3-Chlorophenyl)-Anthranilic Acid [periplasm] → H+ [cytosol] + N-(2-Carboxy-3-Chlorophenyl)-Anthranilic Acid [cytosol]

1079. N-(2-Methyl-3-Chloro-4-Metoxyphenyl)-Anthranilic Acid  diffusion extracellular to periplasm (TLF_A_M9tex)
   N-(2-Methyl-3-Chloro-4-Metoxyphenyl)-Anthranilic Acid [extracellular space] ⇌ N-(2-Methyl-3-Chloro-4-Metoxyphenyl)-Anthranilic Acid [periplasm]

1080. Glucuronate transport in via proton symport N-(2-Methyl-3-Chloro-4-Metoxyphenyl)-Anthranilic Acid, periplasmatic (TLF_A_M9t2pp)
   H+ [periplasm] + N-(2-Methyl-3-Chloro-4-Metoxyphenyl)-Anthranilic Acid [periplasm] → H+ [cytosol] + N-(2-Methyl-3-Chloro-4-Metoxyphenyl)-Anthranilic Acid [cytosol]

1081. beta-glucuronidase reaction product export Tolfenamic Acid, periplasmatic (TLF_Atepp)
   Tolfenamic Acid [cytosol] → Tolfenamic Acid [periplasm]

1082. Tolfenamic Acid diffusion extracellular to periplasm (TLF_Atex)
   Tolfenamic Acid [extracellular space] ⇌ Tolfenamic Acid [periplasm]

1083. Telmisartan Glucuronide diffusion extracellular to periplasm (TLMS_GLCtex)
   Telmisartan Glucuronide [extracellular space] ⇌ Telmisartan Glucuronide [periplasm]

1084. Glucuronate transport in via proton symport Telmisartan Glucuronide, periplasmatic (TLMS_GLCt2pp)
   H+ [periplasm] + Telmisartan Glucuronide [periplasm] → H+ [cytosol] + Telmisartan Glucuronide [cytosol]

1085. beta-glucuronidase reaction product export Telmisartan, periplasmatic (TLMStepp)
   Telmisartan [cytosol] → Telmisartan [periplasm]

1086. Telmisartan diffusion extracellular to periplasm (TLMStex)
   Telmisartan [extracellular space] ⇌ Telmisartan [periplasm]

1087. beta-glucuronidase reaction product export thiomethyl-conjugate-acetaminophen, periplasmatic (TMACMPtepp)
   thiomethyl-conjugate-acetaminophen [cytosol] → thiomethyl-conjugate-acetaminophen [periplasm]

1088. thiomethyl-conjugate-acetaminophen diffusion extracellular to periplasm (TMACMPtex)
   thiomethyl-conjugate-acetaminophen [extracellular space] ⇌ thiomethyl-conjugate-acetaminophen [periplasm]

1089. Trimethylamine N-oxide diffusion extracellular to periplasm (TMAOtex)
   Trimethylamine N-oxide [extracellular space] ⇌ Trimethylamine N-oxide [periplasm]

1090. trimethylamine diffusion extracellular to periplasm (TMAtex)
   trimethylamine [extracellular space] ⇌ trimethylamine [periplasm]

1091. Tolcapone N-Acetyl Amino Glucuronide diffusion extracellular to periplasm (TOLCP_AC_GLCtex)
   Tolcapone N-Acetyl Amino Glucuronide [extracellular space] ⇌ Tolcapone N-Acetyl Amino Glucuronide [periplasm]

1092. Glucuronate transport in via proton symport Tolcapone N-Acetyl Amino Glucuronide, periplasmatic (TOLCP_AC_GLCt2pp)
   H+ [periplasm] + Tolcapone N-Acetyl Amino Glucuronide [periplasm] → H+ [cytosol] + Tolcapone N-Acetyl Amino Glucuronide [cytosol]

1093. beta-glucuronidase reaction product export Tolcapone N-Acetyl Amino Metabolite, periplasmatic (TOLCP_ACtepp)
   Tolcapone N-Acetyl Amino Metabolite [cytosol] → Tolcapone N-Acetyl Amino Metabolite [periplasm]

1094. Tolcapone N-Acetyl Amino Metabolite diffusion extracellular to periplasm (TOLCP_ACtex)
   Tolcapone N-Acetyl Amino Metabolite [extracellular space] ⇌ Tolcapone N-Acetyl Amino Metabolite [periplasm]

1095. Tolcapone Amine Glucuronide diffusion extracellular to periplasm (TOLCP_AM_GLCtex)
   Tolcapone Amine Glucuronide [extracellular space] ⇌ Tolcapone Amine Glucuronide [periplasm]

1096. Glucuronate transport in via proton symport Tolcapone Amine Glucuronide, periplasmatic (TOLCP_AM_GLCt2pp)
   H+ [periplasm] + Tolcapone Amine Glucuronide [periplasm] → H+ [cytosol] + Tolcapone Amine Glucuronide [cytosol]

1097. beta-glucuronidase reaction product export Tolcapone Amine Derivative, periplasmatic (TOLCP_AMtepp)
   Tolcapone Amine Derivative [cytosol] → Tolcapone Amine Derivative [periplasm]

1098. Tolcapone Amine Derivative diffusion extracellular to periplasm (TOLCP_AMtex)
   Tolcapone Amine Derivative [extracellular space] ⇌ Tolcapone Amine Derivative [periplasm]

1099. Tolcapone 3-Beta-D-Glucuronide diffusion extracellular to periplasm (TOLCP_GLCtex)
   Tolcapone 3-Beta-D-Glucuronide [extracellular space] ⇌ Tolcapone 3-Beta-D-Glucuronide [periplasm]

1100. Glucuronate transport in via proton symport Tolcapone 3-Beta-D-Glucuronide, periplasmatic (TOLCP_GLCt2pp)
   H+ [periplasm] + Tolcapone 3-Beta-D-Glucuronide [periplasm] → H+ [cytosol] + Tolcapone 3-Beta-D-Glucuronide [cytosol]

1101. beta-glucuronidase reaction product export Tolcapone?Ñ?è, periplasmatic (TOLCPtepp)
   Tolcapone [cytosol] → Tolcapone [periplasm]

1102. Tolcapone?Ñ?è diffusion extracellular to periplasm (TOLCPtex)
   Tolcapone [extracellular space] ⇌ Tolcapone [periplasm]

1103. beta-glucuronidase reaction product export Tempol Hydroxylamine, periplasmatic (TPNOHtepp)
   Tempol Hydroxylamine [cytosol] → Tempol Hydroxylamine [periplasm]

1104. Tempol Hydroxylamine diffusion extracellular to periplasm (TPNOHtex)
   Tempol Hydroxylamine [extracellular space] ⇌ Tempol Hydroxylamine [periplasm]

1105. Tempol 1-O-Glucuronide And 4-O-Glucoside diffusion extracellular to periplasm (TPNO_1GLC_4Gtex)
   Tempol 1-O-Glucuronide And 4-O-Glucoside [extracellular space] ⇌ Tempol 1-O-Glucuronide And 4-O-Glucoside [periplasm]

1106. Glucuronate transport in via proton symport Tempol 1-O-Glucuronide And 4-O-Glucoside, periplasmatic (TPNO_1GLC_4Gt2pp)
   H+ [periplasm] + Tempol 1-O-Glucuronide And 4-O-Glucoside [periplasm] → H+ [cytosol] + Tempol 1-O-Glucuronide And 4-O-Glucoside [cytosol]

1107. Tempol 4-O-Glucuronide diffusion extracellular to periplasm (TPNO_4GLCtex)
   Tempol 4-O-Glucuronide [extracellular space] ⇌ Tempol 4-O-Glucuronide [periplasm]

1108. Glucuronate transport in via proton symport Tempol 4-O-Glucuronide, periplasmatic (TPNO_4GLCt2pp)
   H+ [periplasm] + Tempol 4-O-Glucuronide [periplasm] → H+ [cytosol] + Tempol 4-O-Glucuronide [cytosol]

1109. beta-glucuronidase reaction product export Tempol 4-O-Glucoside, periplasmatic (TPNO_4Gtepp)
   Tempol 4-O-Glucoside [cytosol] → Tempol 4-O-Glucoside [periplasm]

1110. Tempol 4-O-Glucoside diffusion extracellular to periplasm (TPNO_4Gtex)
   Tempol 4-O-Glucoside [extracellular space] ⇌ Tempol 4-O-Glucoside [periplasm]

1111. Trehalose diffusion extracellular to periplasm (TREtex)
   Trehalose [extracellular space] ⇌ Trehalose [periplasm]

1112. trehalose transport via PEP:Pyr PTS, periplasmatic (TREptspp), EC 2.7.1.69
   Phosphoenolpyruvate [cytosol] + Trehalose [periplasm] → Pyruvate [cytosol] + alpha,alpha-Trehalose 6-phosphate [cytosol]

1113. L-tryptophan diffusion extracellular to periplasm (TRP_Ltex)
   L-tryptophan [extracellular space] ⇌ L-tryptophan [periplasm]

1114. L-tryptophan reversible transport via proton symport, periplasmatic (TRPt2rpp)
   H+ [periplasm] + L-tryptophan [periplasm] ⇌ H+ [cytosol] + L-tryptophan [cytosol]

1115. thiomethyl-sulphoxide-acetaminophen-glucuronide diffusion extracellular to periplasm (TSACMGLUCtex)
   thiomethyl-sulphoxide-acetaminophen-glucuronide [extracellular space] ⇌ thiomethyl-sulphoxide-acetaminophen-glucuronide [periplasm]

1116. Glucuronate transport in via proton symport thiomethyl-sulphoxide-acetaminophen-glucuronide, periplasmatic (TSACMGLUCt2pp)
   H+ [periplasm] + thiomethyl-sulphoxide-acetaminophen-glucuronide [periplasm] → H+ [cytosol] + thiomethyl-sulphoxide-acetaminophen-glucuronide [cytosol]

1117. thiosulfate(2-) diffusion extracellular to periplasm (TSULtex)
   thiosulfate(2-) [extracellular space] ⇌ thiosulfate(2-) [periplasm]

1118. thiosulfate transport via ABC system, periplasmatic (TSULabcpp), EC 3.6.3.25
   ATP [cytosol] + H2O [cytosol] + thiosulfate(2-) [periplasm] → ADP [cytosol] + H+ [cytosol] + phosphate [cytosol] + thiosulfate(2-) [cytosol]

1119. tetradecanoate (n-C14:0) diffusion extracellular to periplasm (TTDCAtex)
   tetradecanoate (n-C14:0) [extracellular space] ⇌ tetradecanoate (n-C14:0) [periplasm]

1120. Tetradecanoate transport via proton symport, periplasmatic (TTDCAt2pp)
   H+ [periplasm] + tetradecanoate (n-C14:0) [periplasm] → H+ [cytosol] + tetradecanoate (n-C14:0) [cytosol]

1121. L-tyrosine diffusion extracellular to periplasm (TYR_Ltex)
   L-tyrosine [extracellular space] ⇌ L-tyrosine [periplasm]

1122. L-tyrosine reversible transport via proton symport, periplasmatic (TYRt2rpp)
   H+ [periplasm] + L-tyrosine [periplasm] ⇌ H+ [cytosol] + L-tyrosine [cytosol]

1123. uracil diffusion extracellular to periplasm (URAtex)
   uracil [extracellular space] ⇌ uracil [periplasm]

1124. uracil transport in via proton symport, periplasmatic (URAt2pp)
   H+ [periplasm] + uracil [periplasm] → H+ [cytosol] + uracil [cytosol]

1125. Urea diffusion extracellular to periplasm (UREAtex)
   Urea [extracellular space] ⇌ Urea [periplasm]

1126. Urea Transport via Facilitate Diffusion, periplasmatic (UREAtpp)
   Urea [periplasm] ⇌ Urea [cytosol]

1127. Uridine diffusion extracellular to periplasm (URItex)
   Uridine [extracellular space] ⇌ Uridine [periplasm]

1128. Uridine Transport in via Proton Symport Reversible, periplasmatic (URIt2rpp)
   H+ [periplasm] + Uridine [periplasm] ⇌ H+ [cytosol] + Uridine [cytosol]

1129. L-valine diffusion extracellular to periplasm (VAL_Ltex)
   L-valine [extracellular space] ⇌ L-valine [periplasm]

1130. L-valine transport via ABC system, periplasmatic (VALabcpp)
   ATP [cytosol] + H2O [cytosol] + L-valine [periplasm] → ADP [cytosol] + H+ [cytosol] + phosphate [cytosol] + L-valine [cytosol]

1131. L-valine reversible transport via proton symport, periplasmatic (VALt2rpp)
   H+ [periplasm] + L-valine [periplasm] ⇌ H+ [cytosol] + L-valine [cytosol]

1132. Xanthine diffusion extracellular to periplasm (XANtex)
   Xanthine [extracellular space] ⇌ Xanthine [periplasm]

1133. xanthine transport in via proton symport, periplasmatic (XANt2pp)
   H+ [periplasm] + Xanthine [periplasm] → H+ [cytosol] + Xanthine [cytosol]

1134. xanthosine diffusion extracellular to periplasm (XTSNtex)
   xanthosine [extracellular space] ⇌ xanthosine [periplasm]

1135. Xanthosine transport via proton symport (periplasm), periplasmatic (XTSNt2rpp)
   H+ [periplasm] + xanthosine [periplasm] ⇌ H+ [cytosol] + xanthosine [cytosol]

1136. aldehydo-D-xylose diffusion extracellular to periplasm (XYL_Dtex)
   aldehydo-D-xylose [extracellular space] ⇌ aldehydo-D-xylose [periplasm]

1137. D-xylose transport via ABC system, periplasmatic (XYLabcpp)
   ATP [cytosol] + H2O [cytosol] + aldehydo-D-xylose [periplasm] → ADP [cytosol] + H+ [cytosol] + phosphate [cytosol] + aldehydo-D-xylose [cytosol]

1138. D-Xylose Reversible Transport, periplasmatic (XYLtpp)
   aldehydo-D-xylose [periplasm] ⇌ aldehydo-D-xylose [cytosol]

1139. Zinc diffusion extracellular to periplasm (ZN2tex)
   Zinc [extracellular space] ⇌ Zinc [periplasm]

1140. zinc transport via ABC system, periplasmatic (ZNabcpp), EC 3.6.3.5
   ATP [cytosol] + H2O [cytosol] + Zinc [periplasm] → ADP [cytosol] + H+ [cytosol] + phosphate [cytosol] + Zinc [cytosol]